A KEGG organism pathway
Organism: Zalophus californianus (California sea lion) (Eukaryotes > Animals > Mammals > Carnivora) (part 11 of 15)
Projected from a reference pathway through KEGG orthologs, so not all of it need apply to this organism.

Further reactions
- HCO3- <=> CO2. HCO3- + H+ <=> CO2 + H2O (R10092, EC 4.2.1.1). Catalysed by carbonic anhydrase: CA12 (113910196), 113913241, CA1 (113925331), 113925369, 113930760, CA3 (113932135), CA14 (113932839), CA9 (113934025), CA13 (113934305), CA5A (113935466), CA6 (113936084), CA7 (113936250), CA8 (113936318); carbonic anhydrase 2: CA2 (113932142); carbonic anhydrase 4: CA4 (113927188).
- Starch <=> alpha-D-Glucose. Starch + H2O <=> D-Glucose + Starch (R01790, EC 3.2.1.3). Catalysed by maltase-glucoamylase: MGAM2, MGAM.
- Starch <=> Dextrin. Starch <=> Dextrin + Maltose (R02112, EC 3.2.1.1). Catalysed by alpha-amylase: AMY2B (113929711).
- Maltodextrin <=> Maltose. Maltodextrin + H2O <=> Maltose (R11262, EC 3.2.1.1). Catalysed by alpha-amylase: AMY2B.
- Maltose <=> D-Glucose. Maltose + H2O <=> 2 D-Glucose (R00028, EC 3.2.1.20). Catalysed by maltase-glucoamylase: MGAM2, MGAM; lysosomal alpha-glucosidase: GAA; neutral alpha-glucosidase C: GANC.
- S-Adenosyl-L-homocysteine <=> S-Adenosyl-L-methionine. S-Adenosyl-L-methionine + Glycine <=> S-Adenosyl-L-homocysteine + Sarcosine (R00367, EC 2.1.1.20). Catalysed by glycine N-methyltransferase: GNMT (113926507).
- 6-Pyruvoyltetrahydropterin <=> 6-Lactoyl-5,6,7,8-tetrahydropterin. 6-Lactoyl-5,6,7,8-tetrahydropterin + NADP+ <=> 6-Pyruvoyltetrahydropterin + NADPH + H+ (R04285, EC 1.1.1.184, 1.1.1.21). Catalysed by aldehyde reductase: AKR1B1, 113916270; carbonyl reductase 1: 113918461.
- 6-Lactoyl-5,6,7,8-tetrahydropterin <=> Tetrahydrobiopterin. Tetrahydrobiopterin + NADP+ <=> 6-Lactoyl-5,6,7,8-tetrahydropterin + NADPH + H+ (R01813, EC 1.1.1.153). Catalysed by sepiapterin reductase: SPR.
- Tetrahydrobiopterin <=> Dihydrobiopterin. Dihydrobiopterin + NADH + H+ <=> Tetrahydrobiopterin + NAD+ (R01793, EC 1.5.1.34). Catalysed by dihydropteridine reductase: QDPR (113925651).
- 7,8-Dihydrobiopterin <=> Sepiapterin. 7,8-Dihydrobiopterin + NADP+ <=> Sepiapterin + NADPH + H+ (R02975, EC 1.1.1.153, 1.1.1.184). Catalysed by sepiapterin reductase: SPR; carbonyl reductase 1: 113918461.
- Tetrahydrobiopterin <=> Dihydrobiopterin. Dihydrobiopterin + NADPH + H+ <=> Tetrahydrobiopterin + NADP+ (R01794, EC 1.5.1.34). Catalysed by dihydropteridine reductase: QDPR.
- Tetrahydrobiopterin <=> 4a-Hydroxytetrahydrobiopterin. L-Phenylalanine + Tetrahydrobiopterin + Oxygen <=> L-Tyrosine + 4a-Hydroxytetrahydrobiopterin (R07211, EC 1.14.16.1). Catalysed by phenylalanine-4-hydroxylase: PAH.
- 4a-Hydroxytetrahydrobiopterin <=> Dihydrobiopterin. 4a-Hydroxytetrahydrobiopterin <=> Dihydrobiopterin + H2O (R04734, EC 4.2.1.96). Catalysed by 4a-hydroxytetrahydrobiopterin dehydratase: PCBD1 (113923450), PCBD2 (113928833).
- Tetrahydrobiopterin <=> 4a-Hydroxytetrahydrobiopterin. L-Tyrosine + Tetrahydrobiopterin + Oxygen <=> 3,4-Dihydroxy-L-phenylalanine + 4a-Hydroxytetrahydrobiopterin (R07212, EC 1.14.16.2). Catalysed by tyrosine 3-monooxygenase: TH.
- Tetrahydrobiopterin <=> 4a-Hydroxytetrahydrobiopterin. L-Tryptophan + Tetrahydrobiopterin + Oxygen <=> 5-Hydroxy-L-tryptophan + 4a-Hydroxytetrahydrobiopterin (R07213, EC 1.14.16.4). Catalysed by tryptophan 5-monooxygenase: TPH1, TPH2, 113933908.
- Tetrahydrobiopterin <=> 6-(1'-Hydroxy-2'-oxopropyl)-tetrahydropterin. Tetrahydrobiopterin + NADP+ <=> 6-(1'-Hydroxy-2'-oxopropyl)-tetrahydropterin + NADPH + H+ (R11764, EC 1.1.1.21). Catalysed by aldehyde reductase: AKR1B1, 113916270.
- 6-(1'-Hydroxy-2'-oxopropyl)-tetrahydropterin <=> 6-Pyruvoyltetrahydropterin. 6-(1'-Hydroxy-2'-oxopropyl)-tetrahydropterin + NADP+ <=> 6-Pyruvoyltetrahydropterin + NADPH + H+ (R11763, EC 1.1.1.153, 1.1.1.213). Catalysed by sepiapterin reductase: SPR; aldo-keto reductase family 1 member C3: 113921662.
- Tetrahydrobiopterin <=> 7,8-Dihydrobiopterin. Tetrahydrobiopterin + NADP+ <=> 7,8-Dihydrobiopterin + NADPH + H+ (R11765, EC 1.5.1.3). Catalysed by dihydrofolate reductase: 113925224, DHFR.
- Naringenin <=> Naringenin 7-O-beta-D-glucoside. Naringenin 7-O-beta-D-glucoside + H2O <=> Naringenin + beta-D-Glucose (R13081, EC 3.2.1.21). Catalysed by beta-glucosidase: 113925612.
- N-Acetylneuraminate <=> N-Acetyl-D-mannosamine. N-Acetylneuraminate <=> N-Acetyl-D-mannosamine + Pyruvate (R01811, EC 4.1.3.3). Catalysed by N-acetylneuraminate lyase: NPL (113933063).
- Tyramine <=> 4-Hydroxyphenylacetaldehyde. Tyramine + H2O + Oxygen <=> 4-Hydroxyphenylacetaldehyde + Ammonia + Hydrogen peroxide (R02382, EC 1.4.3.21, 1.4.3.4). Catalysed by monoamine oxidase: 113930699, MAOB; primary-amine oxidase: 113939057, AOC3, AOC2.
- Very-long-chain acyl-CoA <=> Very-long-chain trans-2,3-dehydroacyl-CoA. Very-long-chain acyl-CoA + NADP+ <=> Very-long-chain trans-2,3-dehydroacyl-CoA + NADPH + H+ (R10828, EC 1.3.1.93). Catalysed by very-long-chain enoyl-CoA reductase: TECR (113916285).
- 1,3-Diaminopropane <=> 3-Aminopropanal. 1,3-Diaminopropane + Oxygen + H2O <=> 3-Aminopropanal + Ammonia + Hydrogen peroxide (R03139, EC 1.4.3.21). Catalysed by primary-amine oxidase: 113939057, AOC3, AOC2.
- (S)-4-Hydroxymandelonitrile <=> Dhurrin. Dhurrin + H2O <=> (S)-4-Hydroxymandelonitrile + beta-D-Glucose (R10035, EC 3.2.1.21). Catalysed by beta-glucosidase: 113925612.
- Sphinganine <=> Sphinganine 1-phosphate. ATP + Sphinganine <=> ADP + Sphinganine 1-phosphate (R02976, EC 2.7.1.91). Catalysed by sphingosine kinase: SPHK2, SPHK1.
- Sphinganine 1-phosphate <=> Ethanolamine phosphate. Sphinganine 1-phosphate <=> Ethanolamine phosphate + Hexadecanal (R02464, EC 4.1.2.27). Catalysed by sphinganine-1-phosphate aldolase: SGPL1.
- Ethanolamine phosphate <=> Acetaldehyde. Ethanolamine phosphate + H2O <=> Acetaldehyde + Ammonia + Orthophosphate (R00748, EC 4.2.3.2). Catalysed by ethanolamine-phosphate phospho-lyase: ETNPPL (113925836).
- Sphinganine <=> Dihydroceramide. Dihydroceramide + H2O <=> Fatty acid + Sphinganine (R06518, EC 3.5.1.23). Catalysed by dihydroceramidase: ACER3 (113915360); acid ceramidase: ASAH1; neutral ceramidase: ASAH2.
- Sphinganine <=> Sphinganine 1-phosphate. Sphinganine 1-phosphate + H2O <=> Sphinganine + Orthophosphate (R06520, EC 3.1.3.4). Catalysed by phospholipid phosphatase: PLPP2, PLPP1, PLPP3; sphingosine-1-phosphate phosphatase 1: SGPP1 (113908641); sphingosine-1-phosphate phosphotase 2: SGPP2 (113920266).
- Phytosphingosine <=> Phytoceramide. Phytoceramide + H2O <=> Fatty acid + Phytosphingosine (R06528, EC 3.5.1.23). Catalysed by acid ceramidase: ASAH1; neutral ceramidase: ASAH2.
- N-Acylsphingosine <=> Ceramide 1-phosphate. ATP + N-Acylsphingosine <=> ADP + Ceramide 1-phosphate (R01495, EC 2.7.1.138). Catalysed by ceramide kinase: CERK (113921874).
- N-Acylsphingosine <=> Sphingosine. Acyl-CoA + Sphingosine <=> CoA + N-Acylsphingosine (R01496, EC 2.3.1.291, 2.3.1.297, 2.3.1.298, 2.3.1.299). Catalysed by sphingoid base N-stearoyltransferase: CERS1; sphingoid base N-palmitoyltransferase: CERS6, CERS5; very-long-chain ceramide synthase: CERS4, CERS2; very-long-chain ceramide synthase / ultra-long-chain ceramide synthase: CERS3.
- Sphingosine <=> Psychosine. UDP-alpha-D-galactose + Sphingosine <=> UDP + Psychosine (R01928, EC 2.4.1.47). Catalysed by ceramide galactosyltransferase: UGT8.
- Sphingosine <=> Sphingosine 1-phosphate. Sphingosine 1-phosphate + H2O <=> Sphingosine + Orthophosphate (R06521, EC 3.1.3.4). Catalysed by phospholipid phosphatase: PLPP2, PLPP1, PLPP3; sphingosine-1-phosphate phosphatase 1: SGPP1; sphingosine-1-phosphate phosphotase 2: SGPP2.
- Sphingosine <=> Psychosine. Psychosine + H2O <=> D-Galactose + Sphingosine (R13179, EC 3.2.1.46). Catalysed by galactosylceramidase: GALC (113909641).
- N-Acylsphingosine <=> Glucosylceramide. Glucosylceramide + H2O <=> D-Glucose + N-Acylsphingosine (R01498, EC 3.2.1.45). Catalysed by glucosylceramidase: GBA1 (113932449); non-lysosomal glucosylceramidase: GBA2 (113934020).
- N-Acylsphingosine <=> Sphingomyelin. Sphingomyelin + H2O <=> N-Acylsphingosine + Choline phosphate (R02541, EC 3.1.4.12). Catalysed by sphingomyelin phosphodiesterase: SMPD1 (113915426); sphingomyelin phosphodiesterase 2: SMPD2 (113927205); sphingomyelin phosphodiesterase 3: SMPD3 (113936029); sphingomyelin phosphodiesterase 4: SMPD4 (113913068); ectonucleotide pyrophosphatase/phosphodiesterase family member 7: ENPP7 (113907858), 113933125.
- N-Acylsphingosine <=> Galactosylceramide. Galactosylceramide + H2O <=> D-Galactose + N-Acylsphingosine (R03617, EC 3.2.1.46). Catalysed by galactosylceramidase: GALC.
- Galactosylceramide <=> GM4. Galactosylceramide + N-Acetylneuraminate <=> GM4 + H2O (R04018, EC 3.2.1.18). Catalysed by sialidase-1: NEU1 (113927733); sialidase-2/3/4: NEU3 (113915185), NEU4 (113920001), NEU2 (113920873).
- Galactosylceramide <=> Sulfatide. Sulfatide + H2O <=> Galactosylceramide + Sulfate (R04856, EC 3.1.6.8). Catalysed by arylsulfatase A: ARSA (113923132).
- N-Acylsphingosine <=> Ceramide 1-phosphate. Ceramide 1-phosphate + H2O <=> N-Acylsphingosine + Orthophosphate (R06522, EC 3.1.3.4). Catalysed by phospholipid phosphatase: PLPP2, PLPP1, PLPP3; sphingosine-1-phosphate phosphatase 1: SGPP1; sphingosine-1-phosphate phosphotase 2: SGPP2.
- N-Acylsphingosine <=> Sphingomyelin. N-Acylsphingosine + Phosphatidylcholine <=> Sphingomyelin + 1,2-Diacyl-sn-glycerol (R08969, EC 2.7.8.27). Catalysed by sphingomyelin synthase / ceramide phosphoethanolamine synthase / phosphatidylethanolamine phospholipase C: SGMS1 (113923400), SGMS2 (113924382).
- S-(Hydroxymethyl)glutathione <=> S-Formylglutathione. S-(Hydroxymethyl)glutathione + NAD+ <=> S-Formylglutathione + NADH + H+ (R06983, EC 1.1.1.284). Catalysed by S-(hydroxymethyl)glutathione dehydrogenase / alcohol dehydrogenase: ADH5.
- S-Formylglutathione <=> Formate. S-Formylglutathione + H2O <=> Formate + Glutathione (R00527, EC 3.1.2.12). Catalysed by S-formylglutathione hydrolase: ESD (113920148), 113930506, 113934160.
- (GlcNAc)2 (Man)5 (Asn)1 <=> (GlcNAc)3 (Man)5 (Asn)1. UDP-N-acetyl-D-glucosamine + G00012 <=> UDP + G00013 (R05983, EC 2.4.1.101). Catalysed by alpha-1,3-mannosyl-glycoprotein beta-1,2-N-acetylglucosaminyltransferase: MGAT1 (113928948).
- (GalNAc)2 (GlcA)1 (S)2 <=> DWA-2. G12336 + H2O <=> DWA-2 + N-Acetylgalactosamine 4-sulfate (R07825, EC 3.2.1.35). Catalysed by hyaluronoglucosaminidase: SPAM1, 113911590, 113912009, HYAL3, 113918067.
- Molybdoenzyme molybdenum cofactor <=> Thio-molybdenum cofactor. Molybdoenzyme molybdenum cofactor + L-Cysteine + Reduced acceptor + H+ <=> Thio-molybdenum cofactor + L-Alanine + H2O + Acceptor (R11583, EC 2.8.1.9). Catalysed by molybdenum cofactor sulfurtransferase: MOCOS (113913126).
- Dopamine <=> 3,4-Dihydroxyphenylacetaldehyde. Dopamine + H2O + Oxygen <=> 3,4-Dihydroxyphenylacetaldehyde + Ammonia + Hydrogen peroxide (R04300, EC 1.4.3.21, 1.4.3.4). Catalysed by monoamine oxidase: 113930699, MAOB; primary-amine oxidase: 113939057, AOC3, AOC2.
- Dopamine <=> 3-Methoxytyramine. S-Adenosyl-L-methionine + Dopamine <=> S-Adenosyl-L-homocysteine + 3-Methoxytyramine (R04301, EC 2.1.1.6). Catalysed by catechol O-methyltransferase: COMT (113912308), 113915114.
- 3-Methoxytyramine <=> 3-Methoxy-4-hydroxyphenylacetaldehyde. 3-Methoxytyramine + H2O + Oxygen <=> 3-Methoxy-4-hydroxyphenylacetaldehyde + Hydrogen peroxide + Ammonia (R04890, EC 1.4.3.4). Catalysed by monoamine oxidase: 113930699, MAOB.
- 3-Methoxy-4-hydroxyphenylacetaldehyde <=> Homovanillate. 3-Methoxy-4-hydroxyphenylacetaldehyde + NAD+ + H2O <=> Homovanillate + NADH + H+ (R04888, EC 1.2.1.5). Catalysed by aldehyde dehydrogenase (NAD(P)+): ALDH3B1, ALDH3B2, ALDH3A1.
- Homovanillate <=> 3,4-Dihydroxyphenylacetate. S-Adenosyl-L-methionine + 3,4-Dihydroxyphenylacetate <=> S-Adenosyl-L-homocysteine + Homovanillate (R03304, EC 2.1.1.6). Catalysed by catechol O-methyltransferase: COMT, 113915114.
- 3-Methoxy-4-hydroxyphenylacetaldehyde <=> Homovanillate. 3-Methoxy-4-hydroxyphenylacetaldehyde + NADP+ + H2O <=> Homovanillate + NADPH + H+ (R04889, EC 1.2.1.5). Catalysed by aldehyde dehydrogenase (NAD(P)+): ALDH3B1, ALDH3B2, ALDH3A1.
- gamma-L-Glutamyl-L-cysteine <=> 5-Oxoproline + L-Cysteine (R02743, EC 4.3.2.9). Catalysed by gamma-glutamylcyclotransferase: GGCT (113911457).
- 5-Oxoproline <=> L-Glutamate. ATP + 5-Oxoproline + 2 H2O <=> ADP + Orthophosphate + L-Glutamate (R00251, EC 3.5.2.9). Catalysed by 5-oxoprolinase (ATP-hydrolysing): OPLAH (113930694).
- Propanoate <=> Propanoyl-CoA. ATP + Propanoate + CoA <=> AMP + Diphosphate + Propanoyl-CoA (R00925, EC 6.2.1.1, 6.2.1.17). Catalysed by acetyl-CoA synthetase: ACSS2, ACSS1; propionyl-CoA synthetase: ACSS3 (113921704).
- D-Tagatose 6-phosphate <=> D-Tagatose 1,6-bisphosphate. D-Tagatose 6-phosphate + ATP <=> D-Tagatose 1,6-bisphosphate + ADP (R03236, EC 2.7.1.11). Catalysed by 6-phosphofructokinase 1: PFKL, PFKM, PFKP.
- D-Tagatose 6-phosphate <=> D-Tagatose 1,6-bisphosphate. CTP + D-Tagatose 6-phosphate <=> CDP + D-Tagatose 1,6-bisphosphate (R03237, EC 2.7.1.11). Catalysed by 6-phosphofructokinase 1: PFKL, PFKM, PFKP.
- D-Tagatose 6-phosphate <=> D-Tagatose 1,6-bisphosphate. UTP + D-Tagatose 6-phosphate <=> UDP + D-Tagatose 1,6-bisphosphate (R03238, EC 2.7.1.11). Catalysed by 6-phosphofructokinase 1: PFKL, PFKM, PFKP.
- D-Tagatose 6-phosphate <=> D-Tagatose 1,6-bisphosphate. ITP + D-Tagatose 6-phosphate <=> IDP + D-Tagatose 1,6-bisphosphate (R03239, EC 2.7.1.11). Catalysed by 6-phosphofructokinase 1: PFKL, PFKM, PFKP.
- D-myo-Inositol 1,4,5-trisphosphate <=> 1D-myo-Inositol 1,4-bisphosphate. D-myo-Inositol 1,4,5-trisphosphate + H2O <=> 1D-myo-Inositol 1,4-bisphosphate + Orthophosphate (R03394, EC 3.1.3.56). Catalysed by inositol polyphosphate 5-phosphatase INPP5A: INPP5A; inositol polyphosphate 5-phosphatase INPP5J/K: INPP5K, INPP5J.
- 1D-myo-Inositol 1,4-bisphosphate <=> myo-Inositol 4-phosphate. 1D-myo-Inositol 1,4-bisphosphate + H2O <=> myo-Inositol 4-phosphate + Orthophosphate (R03393, EC 3.1.3.57). Catalysed by inositol polyphosphate 1-phosphatase: INPP1.
- myo-Inositol 4-phosphate <=> myo-Inositol. myo-Inositol 4-phosphate + H2O <=> myo-Inositol + Orthophosphate (R01186, EC 3.1.3.25). Catalysed by myo-inositol-1(or 4)-monophosphatase: IMPA1, IMPA2.
- D-myo-Inositol 1,4,5-trisphosphate <=> 1D-myo-Inositol 1,3,4,5-tetrakisphosphate. 1D-myo-Inositol 1,3,4,5-tetrakisphosphate + H2O <=> D-myo-Inositol 1,4,5-trisphosphate + Orthophosphate (R03434, EC 3.1.3.62). Catalysed by multiple inositol-polyphosphate phosphatase / 2,3-bisphosphoglycerate 3-phosphatase: MINPP1.
- 1D-myo-Inositol 1,3,4,5-tetrakisphosphate <=> 1D-myo-Inositol 1,3,4-trisphosphate. ATP + 1D-myo-Inositol 1,3,4-trisphosphate <=> ADP + 1D-myo-Inositol 1,3,4,5-tetrakisphosphate (R03428, EC 2.7.1.159). Catalysed by inositol-1,3,4-trisphosphate 5/6-kinase / inositol-tetrakisphosphate 1-kinase: ITPK1.
- D-myo-Inositol 1,4,5-trisphosphate <=> 1D-myo-Inositol 1,4,5,6-tetrakisphosphate. ATP + D-myo-Inositol 1,4,5-trisphosphate <=> ADP + 1D-myo-Inositol 1,4,5,6-tetrakisphosphate (R05800, EC 2.7.1.151). Catalysed by inositol-polyphosphate multikinase: IPMK.
- 1D-myo-Inositol 1,4,5,6-tetrakisphosphate <=> 1D-myo-Inositol 1,3,4,5,6-pentakisphosphate. ATP + 1D-myo-Inositol 1,4,5,6-tetrakisphosphate <=> ADP + 1D-myo-Inositol 1,3,4,5,6-pentakisphosphate (R05801, EC 2.7.1.151). Catalysed by inositol-polyphosphate multikinase: IPMK.
- Putrescine <=> 4-Aminobutyraldehyde. Putrescine + Oxygen + H2O <=> 4-Aminobutyraldehyde + Ammonia + Hydrogen peroxide (R01151, EC 1.4.3.22). Catalysed by diamine oxidase: AOC1.
- 4-Aminobutyraldehyde <=> 4-Aminobutanoate. 4-Aminobutyraldehyde + NADP+ + H2O <=> 4-Aminobutanoate + NADPH + H+ (R01986, EC 1.2.1.3). Catalysed by aldehyde dehydrogenase (NAD+): ALDH2, 113917624, 113922238, ALDH1B1, ALDH16A1, ALDH3A2, 118356251, 118356790, 118357261; aldehyde dehydrogenase family 9 member A1: ALDH9A1; aldehyde dehydrogenase family 7 member A1: ALDH7A1.
- 4-Aminobutyraldehyde <=> 4-Aminobutanoate. 4-Aminobutyraldehyde + NAD+ + H2O <=> 4-Aminobutanoate + NADH + H+ (R02549, EC 1.2.1.3). Catalysed by aldehyde dehydrogenase (NAD+): ALDH2, 113917624, 113922238, ALDH1B1, ALDH16A1, ALDH3A2, 118356251, 118356790, 118357261; aldehyde dehydrogenase family 9 member A1: ALDH9A1; aldehyde dehydrogenase family 7 member A1: ALDH7A1.
- N-Methylputrescine <=> 1-Methylpyrrolinium. N-Methylputrescine + Oxygen + H+ <=> 1-Methylpyrrolinium + Hydrogen peroxide + Ammonia (R04027, EC 1.4.3.21). Catalysed by primary-amine oxidase: 113939057, AOC3, AOC2.
- Putrescine <=> N-Acetylputrescine. Acetyl-CoA + Putrescine <=> CoA + N-Acetylputrescine (R01154, EC 2.3.1.57). Catalysed by diamine N-acetyltransferase: SAT2 (113908276), SAT1 (113930984).
- Spermidine <=> Spermine. S-Adenosylmethioninamine + Spermidine <=> 5'-Methylthioadenosine + Spermine (R02869, EC 2.5.1.22). Catalysed by spermine synthase: 113912163, 113927441, SMS (113931549).
- 5-Hydroxy-L-tryptophan <=> 5-Hydroxy-N-formylkynurenine. 5-Hydroxy-L-tryptophan + Oxygen <=> 5-Hydroxy-N-formylkynurenine (R02702, EC 1.13.11.52). Catalysed by indoleamine 2,3-dioxygenase: IDO2, IDO1.
- 5-Hydroxy-N-formylkynurenine <=> 5-Hydroxykynurenine. 5-Hydroxy-N-formylkynurenine + H2O <=> 5-Hydroxykynurenine + Formate (R04911, EC 3.5.1.9). Catalysed by arylformamidase: AFMID.
- L-Noradrenaline <=> 3,4-Dihydroxymandelaldehyde. L-Noradrenaline + H2O + Oxygen <=> 3,4-Dihydroxymandelaldehyde + Ammonia + Hydrogen peroxide (R02532, EC 1.4.3.4). Catalysed by monoamine oxidase: 113930699, MAOB.
- 3,4-Dihydroxymandelaldehyde <=> L-Adrenaline. L-Adrenaline + H2O + Oxygen <=> 3,4-Dihydroxymandelaldehyde + Methylamine + Hydrogen peroxide (R02919, EC 1.4.3.4). Catalysed by monoamine oxidase: 113930699, MAOB.
- L-Adrenaline <=> L-Metanephrine. S-Adenosyl-L-methionine + L-Adrenaline <=> S-Adenosyl-L-homocysteine + L-Metanephrine (R02920, EC 2.1.1.6). Catalysed by catechol O-methyltransferase: COMT, 113915114.
- L-Metanephrine <=> 3-Methoxy-4-hydroxyphenylglycolaldehyde. L-Metanephrine + H2O + Oxygen <=> 3-Methoxy-4-hydroxyphenylglycolaldehyde + Hydrogen peroxide + Methylamine (R04894, EC 1.4.3.4). Catalysed by monoamine oxidase: 113930699, MAOB.
- 3-Methoxy-4-hydroxyphenylglycolaldehyde <=> 3-Methoxy-4-hydroxymandelate. 3-Methoxy-4-hydroxyphenylglycolaldehyde + NAD+ + H2O <=> 3-Methoxy-4-hydroxymandelate + NADH + H+ (R04891, EC 1.2.1.5). Catalysed by aldehyde dehydrogenase (NAD(P)+): ALDH3B1, ALDH3B2, ALDH3A1.
- 3-Methoxy-4-hydroxyphenylglycolaldehyde <=> 3-Methoxy-4-hydroxymandelate. 3-Methoxy-4-hydroxyphenylglycolaldehyde + NADP+ + H2O <=> 3-Methoxy-4-hydroxymandelate + NADPH + H+ (R04892, EC 1.2.1.5). Catalysed by aldehyde dehydrogenase (NAD(P)+): ALDH3B1, ALDH3B2, ALDH3A1.
- 3,4-Dihydroxymandelaldehyde <=> 3,4-Dihydroxyphenylethyleneglycol. 3,4-Dihydroxyphenylethyleneglycol + NAD+ <=> 3,4-Dihydroxymandelaldehyde + NADH + H+ (R04880, EC 1.1.1.1). Catalysed by S-(hydroxymethyl)glutathione dehydrogenase / alcohol dehydrogenase: ADH5; alcohol dehydrogenase 1/7: ADH1B; alcohol dehydrogenase 6: 113924883; alcohol dehydrogenase 4: 113925220.
- 3,4-Dihydroxyphenylethyleneglycol <=> 3-Methoxy-4-hydroxyphenylethyleneglycol. S-Adenosyl-L-methionine + 3,4-Dihydroxyphenylethyleneglycol <=> S-Adenosyl-L-homocysteine + 3-Methoxy-4-hydroxyphenylethyleneglycol (R04881, EC 2.1.1.6). Catalysed by catechol O-methyltransferase: COMT, 113915114.
- 3,4-Dihydroxymandelaldehyde <=> 3,4-Dihydroxymandelate. 3,4-Dihydroxymandelaldehyde + NAD+ + H2O <=> 3,4-Dihydroxymandelate + NADH + H+ (R04882, EC 1.2.1.5). Catalysed by aldehyde dehydrogenase (NAD(P)+): ALDH3B1, ALDH3B2, ALDH3A1.
- 3,4-Dihydroxymandelate <=> 3-Methoxy-4-hydroxymandelate. S-Adenosyl-L-methionine + 3,4-Dihydroxymandelate <=> S-Adenosyl-L-homocysteine + 3-Methoxy-4-hydroxymandelate (R04887, EC 2.1.1.6). Catalysed by catechol O-methyltransferase: COMT, 113915114.
- 3,4-Dihydroxymandelaldehyde <=> 3,4-Dihydroxymandelate. 3,4-Dihydroxymandelaldehyde + NADP+ + H2O <=> 3,4-Dihydroxymandelate + NADPH + H+ (R04883, EC 1.2.1.5). Catalysed by aldehyde dehydrogenase (NAD(P)+): ALDH3B1, ALDH3B2, ALDH3A1.
- L-Noradrenaline <=> L-Normetanephrine. S-Adenosyl-L-methionine + L-Noradrenaline <=> S-Adenosyl-L-homocysteine + L-Normetanephrine (R02534, EC 2.1.1.6). Catalysed by catechol O-methyltransferase: COMT, 113915114.
- L-Normetanephrine <=> 3-Methoxy-4-hydroxyphenylglycolaldehyde. L-Normetanephrine + H2O + Oxygen <=> 3-Methoxy-4-hydroxyphenylglycolaldehyde + Ammonia + Hydrogen peroxide (R04893, EC 1.4.3.4). Catalysed by monoamine oxidase: 113930699, MAOB.
- L-Glutamate 5-semialdehyde <=> L-Glutamate. L-Glutamate 5-semialdehyde + NAD+ + H2O <=> L-Glutamate + NADH + H+ (R00245, EC 1.2.1.88). Catalysed by 1-pyrroline-5-carboxylate dehydrogenase: ALDH4A1.
- 3'-Phosphoadenylyl sulfate <=> Adenylyl sulfate. 3'-Phosphoadenylyl sulfate + H2O <=> Adenylyl sulfate + Orthophosphate (R00508, EC 3.1.3.7). Catalysed by 3'(2'), 5'-bisphosphate nucleotidase: BPNT1 (113933406); Golgi-resident PAP phosphatase: BPNT2 (113930843).
- D-Galactose <=> Galactitol. D-Galactose + NADH + H+ <=> Galactitol + NAD+ (R01093, EC 1.1.1.21). Catalysed by aldehyde reductase: AKR1B1, 113916270.
- D-Galactose <=> Galactitol. D-Galactose + NADPH + H+ <=> Galactitol + NADP+ (R01095, EC 1.1.1.21). Catalysed by aldehyde reductase: AKR1B1, 113916270.
- UDP-alpha-D-galactose <=> Lactose. UDP-alpha-D-galactose + D-Glucose <=> UDP + Lactose (R00503, EC 2.4.1.22). Catalysed by alpha-lactalbumin: LALBA (113922685); beta-1,4-galactosyltransferase 1: B4GALT1; beta-1,4-galactosyltransferase 2: B4GALT2.
- Lactose <=> alpha-D-Glucose + D-Galactose. Lactose + H2O <=> alpha-D-Glucose + D-Galactose (R01678, EC 3.2.1.108, 3.2.1.23). Catalysed by lactase-phlorizin hydrolase: LCT (113920630); beta-galactosidase: GLB1.
- Raffinose <=> Sucrose. Raffinose + H2O <=> D-Galactose + Sucrose (R01103, EC 3.2.1.22). Catalysed by alpha-galactosidase: GLA (113930656).
- Melibiose <=> D-Glucose. Melibiose + H2O <=> D-Galactose + D-Glucose (R01101, EC 3.2.1.22). Catalysed by alpha-galactosidase: GLA.
- D-Gal alpha 1->6D-Gal alpha 1->6D-Glucose <=> D-Galactose. D-Gal alpha 1->6D-Gal alpha 1->6D-Glucose + H2O <=> D-Galactose + Melibiose (R05549, EC 3.2.1.22). Catalysed by alpha-galactosidase: GLA.
- Raffinose <=> Stachyose. Stachyose + H2O <=> Raffinose + D-Galactose (R03634, EC 3.2.1.22). Catalysed by alpha-galactosidase: GLA.
- 1-Alkyl-2-acylglycerol <=> 1-Alkyl-2-acylglycerophosphoethanolamine. CDP-ethanolamine + 1-Alkyl-2-acylglycerol <=> CMP + 1-Alkyl-2-acylglycerophosphoethanolamine (R06364, EC 2.7.8.1). Catalysed by ethanolaminephosphotransferase: SELENOI; choline/ethanolamine phosphotransferase: CEPT1.
- sn-Glycerol 3-phosphate <=> Glycerone phosphate. sn-Glycerol 3-phosphate + NAD+ <=> Glycerone phosphate + NADH + H+ (R00842, EC 1.1.1.8). Catalysed by glycerol-3-phosphate dehydrogenase (NAD+): GPD1L (113917781), GPD1 (113921681).
- sn-Glycerol 3-phosphate <=> Glycerol. ATP + Glycerol <=> ADP + sn-Glycerol 3-phosphate (R00847, EC 2.7.1.30). Catalysed by glycerol kinase: GK2 (113925805), GK (113930590).
- sn-Glycerol 3-phosphate <=> Glycerone phosphate. sn-Glycerol 3-phosphate + FAD <=> Glycerone phosphate + FADH2 (R00848, EC 1.1.5.3). Catalysed by glycerol-3-phosphate dehydrogenase: GPD2 (113919930).
- Acylglycerone phosphate <=> O-Alkylglycerone phosphate. Acylglycerone phosphate + Long-chain alcohol <=> O-Alkylglycerone phosphate + Long-chain acid anion (R04311, EC 2.5.1.26). Catalysed by alkyldihydroxyacetonephosphate synthase: AGPS (113919694).
- 1-Alkyl-2-acetyl-sn-glycerol <=> 2-Acetyl-1-alkyl-sn-glycero-3-phosphocholine. CDP-choline + 1-Alkyl-2-acetyl-sn-glycerol <=> CMP + 2-Acetyl-1-alkyl-sn-glycero-3-phosphocholine (R04321, EC 2.7.8.2). Catalysed by diacylglycerol cholinephosphotransferase: CHPT1; choline/ethanolamine phosphotransferase: CEPT1.
- 2-Acetyl-1-alkyl-sn-glycero-3-phosphocholine <=> 1-Organyl-2-lyso-sn-glycero-3-phosphocholine. Acetyl-CoA + 1-Organyl-2-lyso-sn-glycero-3-phosphocholine <=> CoA + 2-Acetyl-1-alkyl-sn-glycero-3-phosphocholine (R03437, EC 2.3.1.67). Catalysed by lysophosphatidylcholine acyltransferase / lyso-PAF acetyltransferase: LPCAT1 (113929415), LPCAT2 (113936534); lysophospholipid acyltransferase: LPCAT4 (113908515), 118357244.
- 1-Organyl-2-lyso-sn-glycero-3-phosphocholine <=> 1-Radyl-2-acyl-sn-glycero-3-phosphocholine. Acyl-CoA + 1-Organyl-2-lyso-sn-glycero-3-phosphocholine <=> CoA + 1-Radyl-2-acyl-sn-glycero-3-phosphocholine (R03438, EC 2.3.1.23). Catalysed by lysophosphatidylcholine acyltransferase / lyso-PAF acetyltransferase: LPCAT1, LPCAT2.
- 1-Organyl-2-lyso-sn-glycero-3-phosphocholine <=> 1-Radyl-2-acyl-sn-glycero-3-phosphocholine. 1-Radyl-2-acyl-sn-glycero-3-phosphocholine + H2O <=> 1-Organyl-2-lyso-sn-glycero-3-phosphocholine + Carboxylate (R07387, EC 3.1.1.4). Catalysed by secretory phospholipase A2: PLA2G1B, PLA2G3, 113915369, PLA2G12B, PLA2G12A, PLA2G2C, 113933017, PLA2G2F, PLA2G2D, PLA2G5; phospholipase B1, membrane-associated: PLB1; cytosolic phospholipase A2: PLA2G4D, PLA2G4F, PLA2G4E, PLA2G4A; calcium-independent phospholipase A2: PLA2G6; HRAS-like suppressor 3: 113913759, PLAAT3.
- 2-Acetyl-1-alkyl-sn-glycero-3-phosphocholine <=> 1-Organyl-2-lyso-sn-glycero-3-phosphocholine. 2-Acetyl-1-alkyl-sn-glycero-3-phosphocholine + H2O <=> 1-Organyl-2-lyso-sn-glycero-3-phosphocholine + Acetate (R04452, EC 3.1.1.47). Catalysed by platelet-activating factor acetylhydrolase: PLA2G7 (113926681), PAFAH2 (113927181); platelet-activating factor acetylhydrolase IB subunit alpha: PAFAH1B1 (113939203); platelet-activating factor acetylhydrolase IB subunit beta/gamma: PAFAH1B2 (113913738), 113936221, PAFAH1B3 (113936626).
- 1,2-Diacyl-sn-glycerol <=> Phosphatidate. ATP + 1,2-Diacyl-sn-glycerol <=> ADP + Phosphatidate (R02240, EC 2.7.1.107). Catalysed by diacylglycerol kinase (ATP): DGKI (113911297), DGKB (113911867), DGKZ (113913964), DGKG (113918297), DGKH (113919441), DGKD (113919636), DGKA (113921692), DGKQ (113924250), DGKK (113931080), DGKE (113939161).
- N-Acetyl-D-glucosamine 6-phosphate <=> D-Glucosamine 6-phosphate. N-Acetyl-D-glucosamine 6-phosphate + H2O <=> D-Glucosamine 6-phosphate + Acetate (R02059, EC 3.5.1.25). Catalysed by N-acetylglucosamine-6-phosphate deacetylase: AMDHD2 (113932930).
- cis-4-Hydroxy-D-proline <=> 1-Pyrroline-4-hydroxy-2-carboxylate. cis-4-Hydroxy-D-proline + Oxygen <=> 1-Pyrroline-4-hydroxy-2-carboxylate + Hydrogen peroxide (R04221, EC 1.4.3.3). Catalysed by D-amino-acid oxidase: DAO.
- 3-(Methylthio)propanoate <=> 1,2-Dihydroxy-5-(methylthio)pent-1-en-3-one. 1,2-Dihydroxy-5-(methylthio)pent-1-en-3-one + Oxygen <=> 3-(Methylthio)propanoate + Formate + CO (R07363, EC 1.13.11.53). Catalysed by 1,2-dihydroxy-3-keto-5-methylthiopentene dioxygenase: ADI1.
- Ethylene oxide <=> Ethylene glycol. Ethylene oxide + H2O <=> Ethylene glycol (R05842, EC 3.3.2.10). Catalysed by soluble epoxide hydrolase / lipid-phosphate phosphatase: EPHX2 (113924682).
- Phytic acid <=> 1-Diphosinositol pentakisphosphate. ATP + Phytic acid <=> ADP + 1-Diphosinositol pentakisphosphate (R05799, EC 2.7.4.24). Catalysed by inositol-hexakisphosphate/diphosphoinositol-pentakisphosphate 1-kinase: PPIP5K1 (113910005), PPIP5K2 (113929241).
- 1-Diphosinositol pentakisphosphate <=> 1D-myo-Inositol 1,5-bis(diphosphate) 2,3,4,6-tetrakisphosphate. ATP + 1-Diphosinositol pentakisphosphate <=> ADP + 1D-myo-Inositol 1,5-bis(diphosphate) 2,3,4,6-tetrakisphosphate (R10548, EC 2.7.4.21). Catalysed by inositol-hexakisphosphate 5-kinase: IP6K1 (113916815), IP6K2 (113917758), IP6K3 (113926310).
- Phytic acid <=> 5-PP-InsP5. ATP + Phytic acid <=> ADP + 5-PP-InsP5 (R09087, EC 2.7.4.21). Catalysed by inositol-hexakisphosphate 5-kinase: IP6K1, IP6K2, IP6K3.
- 5-PP-InsP5 <=> 1D-myo-Inositol 1,5-bis(diphosphate) 2,3,4,6-tetrakisphosphate. ATP + 5-PP-InsP5 <=> ADP + 1D-myo-Inositol 1,5-bis(diphosphate) 2,3,4,6-tetrakisphosphate (R08964, EC 2.7.4.24). Catalysed by inositol-hexakisphosphate/diphosphoinositol-pentakisphosphate 1-kinase: PPIP5K1, PPIP5K2.

This pathway is Metabolic pathways - Zalophus californianus (California sea lion).
KEGG pathway zca01100
